Streptomycin biosynthesis in Penicillium flavigenum
Subsystem of Penicillium flavigenum (RamanLab/Metabolic-Modelling-of-the-ISS-Microbiome), a genome-scale metabolic model of Penicillium flavigenum. It holds 4 reactions and 7 genes.
The model file names no subsystems; reactions are grouped by the subsystem or pathway that their identifiers have in BiGG, VMH, KEGG or MetaCyc, so a group may be only a fragment of its pathway.

1. ATP:alpha-D-glucose 6-phosphotransferase, EC 2.7.1.1, 2.7.1.2
   ATP + D-Glucose → ADP + D-glucose-6-phosphate  (cytosol)
   Genes: PENFLA_c045G05432 and PENFLA_c001G00810 and PENFLA_c019G06257
   Rhea 17828; KEGG R00299; MetaNetX MNXR100612, MNXR140070

2. 1D-myo-inositol-3-phosphate lyase (isomerizing), EC 5.5.1.4
   D-glucose-6-phosphate → Inositol 3-phosphate  (cytosol)
   Genes: PENFLA_c008G04519
   Rhea 10717, 10719; KEGG R07324; MetaNetX MNXR101575

3. 1D-myo-inositol 3-phosphate phosphohydrolase, EC 3.1.3.25
   H2O + Inositol 3-phosphate → L-Inositol + Phosphate  (cytosol)
   Genes: PENFLA_c002G08941 and PENFLA_c034G01729
   Rhea 30740, 30742; KEGG R01187; MetaNetX MNXR101574

4. myo-inositol 2-dehydrogenase, EC 1.1.1.18
   L-Inositol + NAD → 2-Inosose + NADH  (cytosol)
   Genes: PENFLA_c001G11005
   Rhea 16952; KEGG R01183; MetaNetX MNXR100842